Sulfur metabolism in Veillonella atypica KON
Subsystem of AGORA2 Veillonella atypica KON, a genome-scale metabolic model of Veillonella atypica KON, version 2.01. It holds 4 reactions and 4 genes.

1. S-Alkyl-L-cysteine S-oxide alkyl-sulfenate-lyase
   S-Alkyl-L-cysteine S-oxide ⇌ 2-aminoacrylic acid + Alkyl sulfenate  (cytosol)
   Genes: VAHSUH02_RS00185

2. thiol-containing-reductant:hydroperoxide oxidoreductase
   2 Aryl thiol + Hydroperoxide ⇌ Water + alcohol + Oxidized thiol-containing reductant (R-S-S-R)  (cytosol)
   Genes: ahpC [WP_005384032.1]

3. S-Methyl-3-phospho-1-thio-D-glycerate phosphohydrolase
   Water + S-Methyl-3-phospho-1-thio-D-glycerate ⇌ proton + S-Methyl-1-thio-D-glycerate + hydrogenphosphate  (cytosol)
   Genes: VAHSUH02_RS06055 or VAHSUH02_RS06745

4. Thioredoxin reductase (EC 1.8.1.9)
   proton + Nicotinamide adenine dinucleotide phosphate - reduced + Oxidized thioredoxin ⇌ Nicotinamide adenine dinucleotide phosphate + Reduced thioredoxin  (cytosol)
   MetaNetX MNXR84310

Genes: VAHSUH02_RS00185, ahpC, VAHSUH02_RS06055, VAHSUH02_RS06745